Pathway: Sulfur cycle - Aspergillus fischeri
KEGG pathway nfi01320
Organism: Aspergillus fischeri (Eukaryotes > Fungi > Ascomycetes > Eurotiomycetes)
Projected from a reference pathway through KEGG orthologs, so not all of it need apply to this organism.
Class: Pathway map

Sulfur is one of the six most common chemical elements CHNOPS that constitute living organisms. This map shows a biogeochemical cycle of sulfur compounds and how different microorganisms are responsible for chemical transformations under different environments including atmospheric, hydrospheric and lithospheric environments. Details of chemical reactions and responsible enzymes are shown in map00920 for Sulfur metabolism. Here chemical transformations are represented by KEGG modules, including sulfur reduction from elemental sulfur to hydrogen sulfide by sulfur-reducing bacteria and archaea, sulfide oxidation from hydrogen sulfide to elemental sulfur by sulfur-oxidizing phototrophs, sulfur oxidataion from thiosulfate to sulfate by sulfur-oxidizing chemotrophs, dissimilatory sulfate reduction by sulfate-reducing bacteria and archaea, and assimilatory sulfate reduction by both prokaryotes and eukaryotes excluding animals.

## Assimilatory sulfate reduction, sulfate => H2S (module M00176, complete in this genome)
1) Sulfate => Adenylyl sulfate. ATP + Sulfate <=> Diphosphate + Adenylyl sulfate (R00529, EC 2.7.7.4). Catalysed by sulfate adenylyltransferase: NFIA_070730.
2) Adenylyl sulfate => 3'-Phosphoadenylyl sulfate. ATP + Adenylyl sulfate <=> ADP + 3'-Phosphoadenylyl sulfate (R00509, EC 2.7.1.25). Catalysed by adenylylsulfate kinase: NFIA_014820.
3) 3'-Phosphoadenylyl sulfate => Sulfite. Thioredoxin + 3'-Phosphoadenylyl sulfate <=> Thioredoxin disulfide + Sulfite + Adenosine 3',5'-bisphosphate (R02021, EC 1.8.4.8). Catalysed by phosphoadenosine phosphosulfate reductase: NFIA_070720.
4) Sulfite => Hydrogen sulfide. Hydrogen sulfide + 3 NADP+ + 3 H2O <=> Sulfite + 3 NADPH + 3 H+ (R00858, EC 1.8.1.2). Catalysed by sulfite reductase (NADPH) flavoprotein alpha-component: NFIA_054580; sulfite reductase (NADPH) hemoprotein beta-component: NFIA_090820.

## Further reactions
  Hydrogen sulfide => L-Cysteine. O-Acetyl-L-serine + Hydrogen sulfide <=> L-Cysteine + Acetate (R00897, EC 2.5.1.47). Catalysed by cysteine synthase: NFIA_039930, NFIA_097960; O-acetylhomoserine/O-acetylserine sulfhydrylase: NFIA_037850, NFIA_043890.

## Modules complete in this genome
  Assimilatory sulfate reduction, sulfate => H2S (M00176)
